One subsystem of Gut microbiome atlas model msp_0792, a genome-scale metabolic model of Clostridium perfringens (metagenomic species pangenome msp_0792): 3 reactions.
The model file names no subsystems; reactions are grouped by the subsystem or pathway that their identifiers have in BiGG, VMH, KEGG or MetaCyc, so a group may be only a fragment of its pathway.

1. D-Fructose-6-phosphate D-erythrose-4-phosphate-lyase, EC 4.1.2.9, 4.1.2.22
   Phosphate + H+ + D-fructose-6-phosphate -> H2O + Acetylphosphate + D-Erythrose4-phosphate  (cytosol)

2. D-Fructose 6-phosphate:D-glyceraldehyde-3-phosphate glycolaldehyde, EC 2.2.1.1
   D-fructose-6-phosphate + Glyceraldehyde3-phosphate <-> D-Xylulose5-phosphate + D-Erythrose4-phosphate  (cytosol)

3. Sedoheptulose 1,7-bisphosphate D-glyceraldehyde-3-phosphate-lyase, EC 4.1.2.13
   Sedoheptulose 1,7-bisphosphate <-> Glycerone-phosphate + D-Erythrose4-phosphate  (cytosol)

Subsystem: Carbon fixation in photosynthetic organisms